One subsystem of bin.1.orig (franciscozorrilla/metaGEM), a genome-scale metabolic model of an organism or community that the file does not name: 71 reactions.
The model file names no subsystems; reactions are grouped by the subsystem or pathway that their identifiers have in BiGG, VMH, KEGG or MetaCyc, so a group may be only a fragment of its pathway.

reaction | equation | compartment | EC | gene rule | PMID
2-acyl-glycerophospho-ethanolamine acyltransferase (n-C12:0) | 2-Acyl-sn-glycero-3-phosphoethanolamine (n-C12:0) + ATP + Dodecanoate (n-C12:0) => AMP + Phosphatidylethanolamine (didodecanoyl, n-C12:0) + Diphosphate | cytosol | - | - | -
2-acyl-glycerophospho-ethanolamine acyltransferase (n-C14:0) | 2-Acyl-sn-glycero-3-phosphoethanolamine (n-C14:0) + ATP + Tetradecanoate (n-C14:0) => AMP + Phosphatidylethanolamine (ditetradecanoyl, n-C14:0) + Diphosphate | cytosol | - | - | -
2-acyl-glycerophospho-ethanolamine acyltransferase (n-C14:1) | 2-Acyl-sn-glycero-3-phosphoethanolamine (n-C14:1) + ATP + Tetradecenoate (n-C14:1) => AMP + Phosphatidylethanolamine (ditetradec-7-enoyl, n-C14:1) + Diphosphate | cytosol | - | - | -
2-acyl-glycerophospho-ethanolamine acyltransferase (n-C16:0) | 2-Acyl-sn-glycero-3-phosphoethanolamine (n-C16:0) + ATP + Hexadecanoate (n-C16:0) => AMP + Phosphatidylethanolamine (dihexadecanoyl, n-C16:0) + Diphosphate | cytosol | 2.3.1.40 | - | -
2-acyl-glycerophospho-ethanolamine acyltransferase (n-C18:0) | 2-Acyl-sn-glycero-3-phosphoethanolamine (n-C18:0) + ATP + Octadecanoate (n-C18:0) => AMP + Phosphatidylethanolamine (dioctadecanoyl, n-C18:0) + Diphosphate | cytosol | 2.3.1.40 | - | -
2-acyl-glycerophospho-glycerol acyltransferase (n-C12:0) | 2-Acyl-sn-glycero-3-phosphoglycerol (n-C12:0) + ATP + Dodecanoate (n-C12:0) => AMP + Phosphatidylglycerol (didodecanoyl, n-C12:0) + Diphosphate | cytosol | - | - | -
2-acyl-glycerophospho-glycerol acyltransferase (n-C14:0) | 2-Acyl-sn-glycero-3-phosphoglycerol (n-C14:0) + ATP + Tetradecanoate (n-C14:0) => AMP + Phosphatidylglycerol (ditetradecanoyl, n-C14:0) + Diphosphate | cytosol | - | - | -
2-acyl-glycerophospho-glycerol acyltransferase (n-C14:1) | 2-Acyl-sn-glycero-3-phosphoglycerol (n-C14:1) + ATP + Tetradecenoate (n-C14:1) => AMP + Phosphatidylglycerol (ditetradec-7-enoyl, n-C14:1) + Diphosphate | cytosol | - | - | -
2-acyl-glycerophospho-glycerol acyltransferase (n-C16:0) | 2-Acyl-sn-glycero-3-phosphoglycerol (n-C16:0) + ATP + Hexadecanoate (n-C16:0) => AMP + Phosphatidylglycerol (dihexadecanoyl, n-C16:0) + Diphosphate | cytosol | - | - | -
2-acyl-glycerophospho-glycerol acyltransferase (n-C18:0) | 2-Acyl-sn-glycero-3-phosphoglycerol (n-C18:0) + ATP + Octadecanoate (n-C18:0) => AMP + Phosphatidylglycerol (dioctadecanoyl, n-C18:0) + Diphosphate | cytosol | - | - | -
Glycerophosphodiester phosphodiesterase (Glycerophosphoglycerol) | Glycerophosphoglycerol + H2O => Glycerol + Glycerol 3-phosphate + H+ | cytosol | 3.1.4.46 | - | -
Glycerol-3-phosphate acyltransferase (C12:0) | Dodecanoyl-ACP (n-C12:0ACP) + Glycerol 3-phosphate => 1-dodecanoyl-sn-glycerol 3-phosphate + Acyl carrier protein | cytosol | 2.3.1.15 | - | -
1-tetradecanoyl-sn-glycerol 3-phosphate O-acyltransferase (n-C12:0) | 1-dodecanoyl-sn-glycerol 3-phosphate + Dodecanoyl-ACP (n-C12:0ACP) => Acyl carrier protein + 1,2-didodecanoyl-sn-glycerol 3-phosphate | cytosol | 2.3.1.51 | - | -
Glycerol-3-phosphate acyltransferase (C14:0) | Glycerol 3-phosphate + Myristoyl-ACP (n-C14:0ACP) => 1-tetradecanoyl-sn-glycerol 3-phosphate + Acyl carrier protein | cytosol | 2.3.1.15 | - | -
1-tetradecanoyl-sn-glycerol 3-phosphate O-acyltransferase (n-C14:0) | 1-tetradecanoyl-sn-glycerol 3-phosphate + Myristoyl-ACP (n-C14:0ACP) => Acyl carrier protein + 1,2-ditetradecanoyl-sn-glycerol 3-phosphate | cytosol | 2.3.1.51 | - | -
Phosphatidate phosphatase (n-C14:0) | H2O + 1,2-ditetradecanoyl-sn-glycerol 3-phosphate => 1,2-Diacyl-sn-glycerol (ditetradecanoyl, n-C14:0) + Phosphate | cytosol | - | - | -
Diacylglycerol kinase (n-C14:0) | 1,2-Diacyl-sn-glycerol (ditetradecanoyl, n-C14:0) + ATP => ADP + H+ + 1,2-ditetradecanoyl-sn-glycerol 3-phosphate | cytosol | - | - | -
Glycerol-3-phosphate acyltransferase (C14:1) | Glycerol 3-phosphate + Cis-tetradec-7-enoyl-[acyl-carrier protein] (n-C14:1) => 1-tetradec-7-enoyl-sn-glycerol 3-phosphate + Acyl carrier protein | cytosol | 2.3.1.15 | - | -
1-tetradec-7-enoyl-sn-glycerol 3-phosphate O-acyltransferase (n-C14:1) | 1-tetradec-7-enoyl-sn-glycerol 3-phosphate + Cis-tetradec-7-enoyl-[acyl-carrier protein] (n-C14:1) => Acyl carrier protein + 1,2-ditetradec-7-enoyl-sn-glycerol 3-phosphate | cytosol | 2.3.1.51 | - | -
Phosphatidate phosphatase (n-C14:1) | H2O + 1,2-ditetradec-7-enoyl-sn-glycerol 3-phosphate => 1,2-Diacyl-sn-glycerol (ditetradec-7-enoyl, n-C14:1) + Phosphate | cytosol | - | - | -
Diacylglycerol kinase (n-C14:1) | 1,2-Diacyl-sn-glycerol (ditetradec-7-enoyl, n-C14:1) + ATP => ADP + H+ + 1,2-ditetradec-7-enoyl-sn-glycerol 3-phosphate | cytosol | - | - | -
Glycerol-3-phosphate acyltransferase (C16:0) | Glycerol 3-phosphate + Palmitoyl-ACP (n-C16:0ACP) => 1-hexadecanoyl-sn-glycerol 3-phosphate + Acyl carrier protein | cytosol | 2.3.1.15 | - | -
1-hexadecanoyl-sn-glycerol 3-phosphate O-acyltransferase (n-C16:0) | 1-hexadecanoyl-sn-glycerol 3-phosphate + Palmitoyl-ACP (n-C16:0ACP) => Acyl carrier protein + 1,2-dihexadecanoyl-sn-glycerol 3-phosphate | cytosol | 2.3.1.51 | - | -
Phosphatidate phosphatase (n-C16:0) | H2O + 1,2-dihexadecanoyl-sn-glycerol 3-phosphate => 1,2-Diacyl-sn-glycerol (dihexadecanoyl, n-C16:0) + Phosphate | cytosol | 3.1.3.4 | - | -
Diacylglycerol kinase (n-C16:0) | 1,2-Diacyl-sn-glycerol (dihexadecanoyl, n-C16:0) + ATP => ADP + H+ + 1,2-dihexadecanoyl-sn-glycerol 3-phosphate | cytosol | 2.7.1.107 | - | -
Glycerol-3-phosphate acyltransferase (C16:1) | Glycerol 3-phosphate + Cis-hexadec-9-enoyl-[acyl-carrier protein] (n-C16:1) => 1-hexadec-9-enoyl-sn-glycerol 3-phosphate + Acyl carrier protein | cytosol | 2.3.1.15 | - | -
1-hexadec-7-enoyl-sn-glycerol 3-phosphate O-acyltransferase (n-C16:1) | 1-hexadec-9-enoyl-sn-glycerol 3-phosphate + Cis-hexadec-9-enoyl-[acyl-carrier protein] (n-C16:1) => Acyl carrier protein + 1,2-dihexadec-9-enoyl-sn-glycerol 3-phosphate | cytosol | 2.3.1.51 | - | -
CDP-diacylglycerol synthetase (n-C16:1) | CTP + H+ + 1,2-dihexadec-9-enoyl-sn-glycerol 3-phosphate => CDP-1,2-dihexadec-9-enoylglycerol + Diphosphate | cytosol | 2.7.7.41 | - | -
Phosphatidylglycerol synthase (n-C16:1) | CDP-1,2-dihexadec-9-enoylglycerol + Glycerol 3-phosphate => CMP + H+ + Phosphatidylglycerophosphate (dihexadec-9-enoyl, n-C16:1) | cytosol | 2.7.8.5 | - | -
Phosphatidylglycerol phosphate phosphatase (n-C16:1) | H2O + Phosphatidylglycerophosphate (dihexadec-9-enoyl, n-C16:1) => Phosphatidylglycerol (dihexadec-9-enoyl, n-C16:1) + Phosphate | cytosol | 3.1.3.27 | - | -
Phosphatidate phosphatase (n-C16:1) | H2O + 1,2-dihexadec-9-enoyl-sn-glycerol 3-phosphate => 1,2-Diacyl-sn-glycerol (dihexadec-9-enoyl, n-C16:1) + Phosphate | cytosol | - | - | -
Diacylglycerol kinase (n-C16:1) | 1,2-Diacyl-sn-glycerol (dihexadec-9-enoyl, n-C16:1) + ATP => ADP + H+ + 1,2-dihexadec-9-enoyl-sn-glycerol 3-phosphate | cytosol | - | - | -
Glycerol-3-phosphate acyltransferase (C18:0) | Glycerol 3-phosphate + Octadecanoyl-ACP (n-C18:0ACP) => 1-octadecanoyl-sn-glycerol 3-phosphate + Acyl carrier protein | cytosol | 2.3.1.15 | - | -
1-octadecanoyl-sn-glycerol 3-phosphate O-acyltransferase (n-C18:0) | 1-octadecanoyl-sn-glycerol 3-phosphate + Octadecanoyl-ACP (n-C18:0ACP) => Acyl carrier protein + 1,2-dioctadecanoyl-sn-glycerol 3-phosphate | cytosol | 2.3.1.51 | - | -
Glycerol-3-phosphate acyltransferase (C18:1) | Glycerol 3-phosphate + Cis-octadec-11-enoyl-[acyl-carrier protein] (n-C18:1) => 1-octadec-11-enoyl-sn-glycerol 3-phosphate + Acyl carrier protein | cytosol | 2.3.1.15 | - | -
1-octadec-7-enoyl-sn-glycerol 3-phosphate O-acyltransferase (n-C18:1) | 1-octadec-11-enoyl-sn-glycerol 3-phosphate + Cis-octadec-11-enoyl-[acyl-carrier protein] (n-C18:1) => Acyl carrier protein + 1,2-dioctadec-11-enoyl-sn-glycerol 3-phosphate | cytosol | 2.3.1.51 | - | -
CDP-diacylglycerol synthetase (n-C18:1) | CTP + H+ + 1,2-dioctadec-11-enoyl-sn-glycerol 3-phosphate => CDP-1,2-dioctadec-11-enoylglycerol + Diphosphate | cytosol | 2.7.7.41 | - | -
Phosphatidylglycerol synthase (n-C18:1) | CDP-1,2-dioctadec-11-enoylglycerol + Glycerol 3-phosphate => CMP + H+ + Phosphatidylglycerophosphate (dioctadec-11-enoyl, n-C18:1) | cytosol | 2.7.8.5 | - | -
Phosphatidylglycerol phosphate phosphatase (n-C18:1) | H2O + Phosphatidylglycerophosphate (dioctadec-11-enoyl, n-C18:1) => Phosphatidylglycerol (dioctadec-11-enoyl, n-C18:1) + Phosphate | cytosol | 3.1.3.27 | - | -
Lysophospholipase L2 (2-acylglycerophosphotidate, n-C18:1) | 2-octadec-11-enoyl-sn-glycerol 3-phosphate + H2O => Glycerol 3-phosphate + 2 H+ + Octadecenoate (n-C18:1) | cytosol | - | - | -
2-acyl-glycerophospho-ethanolamine acyltransferase (n-C18:1) | 2-Acyl-sn-glycero-3-phosphoethanolamine (n-C18:1) + ATP + Octadecenoate (n-C18:1) => AMP + Phosphatidylethanolamine (dioctadec-11-enoyl, n-C18:1) + Diphosphate | cytosol | - | - | -
Phospholipase A1 (phosphatidylethanolamine, n-C12:0) (periplasm) | H2O + Phosphatidylethanolamine (didodecanoyl, n-C12:0) => 2-Acyl-sn-glycero-3-phosphoethanolamine (n-C12:0) + Dodecanoate (n-C12:0) + H+ | periplasm | - | - | -
Phospholipase A1 (phosphatidylethanolamine, n-C14:0) (periplasm) | H2O + Phosphatidylethanolamine (ditetradecanoyl, n-C14:0) => 2-Acyl-sn-glycero-3-phosphoethanolamine (n-C14:0) + H+ + Tetradecanoate (n-C14:0) | periplasm | - | - | -
Phospholipase A1 (phosphatidylethanolamine, n-C14:1) (periplasm) | H2O + Phosphatidylethanolamine (ditetradec-7-enoyl, n-C14:1) => 2-Acyl-sn-glycero-3-phosphoethanolamine (n-C14:1) + H+ + Tetradecenoate (n-C14:1) | periplasm | - | - | -
Phospholipase A1 (phosphatidylethanolamine, n-C16:0) (periplasm) | H2O + Phosphatidylethanolamine (dihexadecanoyl, n-C16:0) => 2-Acyl-sn-glycero-3-phosphoethanolamine (n-C16:0) + H+ + Hexadecanoate (n-C16:0) | periplasm | 3.1.1.32 | - | -
Phospholipase A1 (phosphatidylethanolamine, n-C18:0) (periplasm) | H2O + Phosphatidylethanolamine (dioctadecanoyl, n-C18:0) => 2-Acyl-sn-glycero-3-phosphoethanolamine (n-C18:0) + H+ + Octadecanoate (n-C18:0) | periplasm | 3.1.1.32 | - | -
Phospholipase A1 (phosphatidylethanolamine, n-C18:1) (periplasm) | H2O + Phosphatidylethanolamine (dioctadec-11-enoyl, n-C18:1) => 2-Acyl-sn-glycero-3-phosphoethanolamine (n-C18:1) + H+ + Octadecenoate (n-C18:1) | periplasm | - | - | -
Phospholipase A1 (phosphatidylglycerol, n-C12:0) (periplasm) | H2O + Phosphatidylglycerol (didodecanoyl, n-C12:0) => 2-Acyl-sn-glycero-3-phosphoglycerol (n-C12:0) + Dodecanoate (n-C12:0) + H+ | periplasm | - | - | -
Phospholipase A1 (phosphatidylglycerol, n-C14:0) (periplasm) | H2O + Phosphatidylglycerol (ditetradecanoyl, n-C14:0) => 2-Acyl-sn-glycero-3-phosphoglycerol (n-C14:0) + H+ + Tetradecanoate (n-C14:0) | periplasm | - | - | -
Phospholipase A1 (phosphatidylglycerol, n-C14:1) (periplasm) | H2O + Phosphatidylglycerol (ditetradec-7-enoyl, n-C14:1) => 2-Acyl-sn-glycero-3-phosphoglycerol (n-C14:1) + H+ + Tetradecenoate (n-C14:1) | periplasm | - | - | -
Phospholipase A1 (phosphatidylglycerol, n-C16:0) (periplasm) | H2O + Phosphatidylglycerol (dihexadecanoyl, n-C16:0) => 2-Acyl-sn-glycero-3-phosphoglycerol (n-C16:0) + H+ + Hexadecanoate (n-C16:0) | periplasm | - | - | -
Phospholipase A1 (phosphatidylglycerol, n-C18:0) (periplasm) | H2O + Phosphatidylglycerol (dioctadecanoyl, n-C18:0) => 2-Acyl-sn-glycero-3-phosphoglycerol (n-C18:0) + H+ + Octadecanoate (n-C18:0) | periplasm | - | - | -
Phospholipase A2 (phosphatidate, n-C12:0) (periplasm) | H2O + 1,2-didodecanoyl-sn-glycerol 3-phosphate => 1-dodecanoyl-sn-glycerol 3-phosphate + Dodecanoate (n-C12:0) + H+ | periplasm | 3.1.1.4 | - | -
Lysophospholipase L1 (2-acylglycerophosphotidate, n-C12:0) (periplasm) | 1-dodecanoyl-sn-glycerol 3-phosphate + H2O => Dodecanoate (n-C12:0) + Glycerol 3-phosphate + H+ | periplasm | 3.1.1.5 | - | -
Phospholipase A2 (phosphatidate, n-C14:0) (periplasm) | H2O + 1,2-ditetradecanoyl-sn-glycerol 3-phosphate => 1-tetradecanoyl-sn-glycerol 3-phosphate + H+ + Tetradecanoate (n-C14:0) | periplasm | 3.1.1.4 | - | -
Lysophospholipase L1 (2-acylglycerophosphotidate, n-C14:0) (periplasm) | 1-tetradecanoyl-sn-glycerol 3-phosphate + H2O => Glycerol 3-phosphate + H+ + Tetradecanoate (n-C14:0) | periplasm | 3.1.1.5 | - | -
Phospholipase A2 (phosphatidate, n-C14:1) (periplasm) | H2O + 1,2-ditetradec-7-enoyl-sn-glycerol 3-phosphate => 1-tetradec-7-enoyl-sn-glycerol 3-phosphate + H+ + Tetradecenoate (n-C14:1) | periplasm | 3.1.1.4 | - | -
Lysophospholipase L1 (2-acylglycerophosphotidate, n-C14:1) (periplasm) | 1-tetradec-7-enoyl-sn-glycerol 3-phosphate + H2O => Glycerol 3-phosphate + H+ + Tetradecenoate (n-C14:1) | periplasm | 3.1.1.5 | - | -
Phospholipase A2 (phosphatidate, n-C16:0) (periplasm) | H2O + 1,2-dihexadecanoyl-sn-glycerol 3-phosphate => 1-hexadecanoyl-sn-glycerol 3-phosphate + H+ + Hexadecanoate (n-C16:0) | periplasm | 3.1.1.4 | - | -
Lysophospholipase L1 (2-acylglycerophosphotidate, n-C16:0) (periplasm) | 1-hexadecanoyl-sn-glycerol 3-phosphate + H2O => Glycerol 3-phosphate + H+ + Hexadecanoate (n-C16:0) | periplasm | 3.1.1.5 | - | -
Phospholipase A2 (phosphatidate, n-C16:1) (periplasm) | H2O + 1,2-dihexadec-9-enoyl-sn-glycerol 3-phosphate => 1-hexadec-9-enoyl-sn-glycerol 3-phosphate + H+ + Hexadecenoate (n-C16:1) | periplasm | - | - | -
Lysophospholipase L1 (2-acylglycerophosphotidate, n-C16:1) (periplasm) | 1-hexadec-9-enoyl-sn-glycerol 3-phosphate + H2O => Glycerol 3-phosphate + H+ + Hexadecenoate (n-C16:1) | periplasm | - | - | -
Phospholipase A2 (phosphatidate, n-C18:0) (periplasm) | H2O + 1,2-dioctadecanoyl-sn-glycerol 3-phosphate => 1-octadecanoyl-sn-glycerol 3-phosphate + H+ + Octadecanoate (n-C18:0) | periplasm | 3.1.1.4 | - | -
Lysophospholipase L1 (2-acylglycerophosphotidate, n-C18:0) (periplasm) | 1-octadecanoyl-sn-glycerol 3-phosphate + H2O => Glycerol 3-phosphate + H+ + Octadecanoate (n-C18:0) | periplasm | 3.1.1.5 | - | -
Phospholipase A2 (phosphatidylglycerol, n-C16:1) (periplasm) | H2O + Phosphatidylglycerol (dihexadec-9-enoyl, n-C16:1) => 1-Acyl-sn-glycero-3-phosphoglycerol (n-C16:1) + H+ + Hexadecenoate (n-C16:1) | periplasm | - | - | -
Lysophospholipase L1 (2-acylglycerophosphoglycerol, n-C16:1) (periplasm) | 1-Acyl-sn-glycero-3-phosphoglycerol (n-C16:1) + H2O => Glycerophosphoglycerol + H+ + Hexadecenoate (n-C16:1) | periplasm | - | - | -
Cardiolipin hydrolase (periplasm, n-C18:1) | Cardiolipin (tetraoctadec-11-enoyl, n-C18:1) + H2O => H+ + 1,2-dioctadec-11-enoyl-sn-glycerol 3-phosphate + Phosphatidylglycerol (dioctadec-11-enoyl, n-C18:1) | periplasm | - | - | -
Phospholipase A1 (phosphatidate, n-C18:1) (periplasm) | H2O + 1,2-dioctadec-11-enoyl-sn-glycerol 3-phosphate => 2-octadec-11-enoyl-sn-glycerol 3-phosphate + Octadecenoate (n-C18:1) | periplasm | - | - | -
Phospholipase A2 (phosphatidate, n-C18:1) (periplasm) | H2O + 1,2-dioctadec-11-enoyl-sn-glycerol 3-phosphate => 1-octadec-11-enoyl-sn-glycerol 3-phosphate + H+ + Octadecenoate (n-C18:1) | periplasm | - | - | -
Lysophospholipase L1 (2-acylglycerophosphotidate, n-C18:1) (periplasm) | 1-octadec-11-enoyl-sn-glycerol 3-phosphate + H2O => Glycerol 3-phosphate + H+ + Octadecenoate (n-C18:1) | periplasm | - | - | -
Cardiolipin synthase (periplasmic, n-C18:1) | 2 Phosphatidylglycerol (dioctadec-11-enoyl, n-C18:1) <=> Cardiolipin (tetraoctadec-11-enoyl, n-C18:1) + Glycerol | periplasm | - | - | -

Subsystem: Glycerophospholipid metabolism